fatty acid elongation -- saturated in an organism or community that the file does not name
Subsystem of BF (cumbof/muODE), a genome-scale metabolic model of an organism or community that the file does not name. It holds 88 reactions and 8 genes.

1. Dodecanoyl-[acyl-carrier protein]:malonyl-CoA C-acyltransferase(decarboxylating, oxoacyl- and enoyl-reducing), EC 2.3.1.85, 2.3.1.86
   H+ + NADH + (2E)-Dodecenoyl-[acp] → NAD + Dodecanoyl-ACP  (cytosol)
   Genes: CR626927_1_1323 or CR626927_1_305 or CR626927_1_4193 or CR626927_1_453

2. dodecanoyl-[acyl-carrier-protein]:malonyl-[acyl-carrier-protein] C-acyltransferase (decarboxylating), EC 2.3.1.85, 2.3.1.86
   H+ + Dodecanoyl-ACP + Malonyl-acyl-carrierprotein- → CO2 + 3-oxotetradecanoyl-acp + ACP  (cytosol)
   Genes: CR626927_1_167 or CR626927_1_2978 or CR626927_1_305 or CR626927_1_3833 or CR626927_1_4193 or CR626927_1_453

3. (3R)-3-Hydroxytetradecanoyl-[acyl-carrier-protein]:NADP+ oxidoreductase, EC 2.3.1.85, 2.3.1.86
   NADP + HMA ⇌ H+ + NADPH + 3-oxotetradecanoyl-acp  (cytosol)
   Genes: CR626927_1_305 or CR626927_1_4193 or CR626927_1_453

4. (3R)-3-Hydroxybutanoyl-[acyl-carrier-protein] hydro-lyase, EC 4.2.1.59
   (R)-3-Hydroxybutanoyl-[acyl-carrier protein] → H2O + But-2-enoyl-[acyl-carrier protein]  (cytosol)
   Genes: CR626927_1_789

5. Butyryl-[acyl-carrier protein]:malonyl-CoA C-acyltransferase(decarboxylating, oxoacyl- and enoyl-reducing), EC 2.3.1.85, 2.3.1.86
   H+ + NADH + But-2-enoyl-[acyl-carrier protein] → NAD + Butyryl-ACP  (cytosol)
   Genes: CR626927_1_1323 or CR626927_1_305 or CR626927_1_4193 or CR626927_1_453

6. butyryl-[acyl-carrier protein]:malonyl-[acyl-carrier-protein] C-acyltransferase (decarboxylating), EC 2.3.1.85, 2.3.1.86
   H+ + Butyryl-ACP + Malonyl-acyl-carrierprotein- → CO2 + 3-Oxohexanoyl-[acp] + ACP  (cytosol)
   Genes: CR626927_1_167 or CR626927_1_2978 or CR626927_1_305 or CR626927_1_3833 or CR626927_1_4193 or CR626927_1_453

7. (3R)-3-Hydroxyhexanoyl-[acyl-carrier-protein]:NADP+ oxidoreductase, EC 2.3.1.85, 2.3.1.86
   NADP + D-3-Hydroxyhexanoyl-[acp] ⇌ H+ + NADPH + 3-Oxohexanoyl-[acp]  (cytosol)
   Genes: CR626927_1_305 or CR626927_1_4193 or CR626927_1_453

8. Butyryl-[acyl-carrier protein]:malonyl-CoA C-acyltransferase(decarboxylating, oxoacyl- and enoyl-reducing and thioester-hydrolysing), EC 1.3.1.10, 1.3.1.104, 1.3.1.39
   H+ + NADPH + But-2-enoyl-[acyl-carrier protein] → NADP + Butyryl-ACP  (cytosol)
   Genes: CR626927_1_1323

9. 3-hydroxyacyl-[acyl-carrier-protein] dehydratase (n-C4:0), EC 4.2.1.59
   (R)-3-Hydroxyacyl-[acyl-carrier protein] ⇌ H2O + But-2-enoyl-[acyl-carrier protein]  (cytosol)
   Genes: CR626927_1_789

10. (3R)-3-Hydroxybutanoyl-[acyl-carrier-protein] hydro-lyase, EC 2.3.1.85, 2.3.1.86
   D-3-Hydroxyhexanoyl-[acp] ⇌ H2O + (2E)-Hexenoyl-[acp]  (cytosol)
   Genes: CR626927_1_305 or CR626927_1_4193 or CR626927_1_453 or CR626927_1_789

11. Hexanoyl-[acyl-carrier protein]:malonyl-CoA C-acyltransferase(decarboxylating, oxoacyl- and enoyl-reducing), EC 2.3.1.85, 2.3.1.86
   H+ + NADH + (2E)-Hexenoyl-[acp] → NAD + Hexanoyl-ACP  (cytosol)
   Genes: CR626927_1_1323 or CR626927_1_305 or CR626927_1_4193 or CR626927_1_453

12. hexanoyl-[acyl-carrier protein]:malonyl-[acyl-carrier-protein] C-acyltransferase (decarboxylating), EC 2.3.1.85, 2.3.1.86
   H+ + Hexanoyl-ACP + Malonyl-acyl-carrierprotein- → CO2 + 3-oxooctanoyl-acp + ACP  (cytosol)
   Genes: CR626927_1_167 or CR626927_1_2978 or CR626927_1_305 or CR626927_1_3833 or CR626927_1_4193 or CR626927_1_453

13. (3R)-3-Hydroxyoctanoyl-[acyl-carrier-protein]:NADP+ oxidoreductase, EC 2.3.1.85, 2.3.1.86
   NADP + (R)-3-Hydroxyoctanoyl-[acyl-carrier protein] ⇌ H+ + NADPH + 3-oxooctanoyl-acp  (cytosol)
   Genes: CR626927_1_305 or CR626927_1_4193 or CR626927_1_453

14. Hexanoyl-[acyl-carrier protein]:oxoacyl- and enoyl-reducing and thioester-hydrolysing), EC 2.3.1.85, 2.3.1.86
   H+ + NADPH + (2E)-Hexenoyl-[acp] → NADP + Hexanoyl-ACP  (cytosol)
   Genes: CR626927_1_1323 or CR626927_1_305 or CR626927_1_4193 or CR626927_1_453

15. (3R)-3-Hydroxypalmitoyl-[acyl-carrier-protein] hydro-lyase, EC 2.3.1.85, 2.3.1.86
   R-3-hydroxypalmitoyl-acyl-carrierprotein- ⇌ H2O + (2E)-Hexadecenoyl-[acp]  (cytosol)
   Genes: CR626927_1_305 or CR626927_1_4193 or CR626927_1_453 or CR626927_1_789

16. Hexadecanoyl-[acyl-carrier protein]:malonyl-CoA C-acyltransferase(decarboxylating, oxoacyl- and enoyl-reducing), EC 2.3.1.85, 2.3.1.86
   H+ + NADH + (2E)-Hexadecenoyl-[acp] → NAD + hexadecanoyl-acp  (cytosol)
   Genes: CR626927_1_1323 or CR626927_1_305 or CR626927_1_4193 or CR626927_1_453

17. Hexadecanoyl-[acyl-carrier protein:malonyl-CoA C-acyltransferase(decarboxylating, oxoacyl- and enoyl-reducing and thioester-hydrolysing), EC 2.3.1.85, 2.3.1.86
   H+ + NADPH + (2E)-Hexadecenoyl-[acp] → NADP + hexadecanoyl-acp  (cytosol)
   Genes: CR626927_1_1323 or CR626927_1_305 or CR626927_1_4193 or CR626927_1_453

18. trans hexadecenoyl-[acp] reductase, EC 1.3.1.9
   H+ + NADH + (2E)-Hexadecenoyl-[acp] → NAD + Palmitoyl-ACP  (cytosol)
   Genes: CR626927_1_1323

19. 3-oxoacyl-[acyl-carrier-protein] synthase (n-C18:0), EC 2.3.1.179, 2.3.1.41
   H+ + Malonyl-acyl-carrierprotein- + Palmitoyl-ACP → CO2 + ACP + 3-Oxooctadecanoyl-[acyl-carrier protein]  (cytosol)
   Genes: CR626927_1_167

20. 3-oxoacyl-[acyl-carrier-protein] reductase (n-C18:0), EC 1.1.1.100
   H+ + NADPH + 3-Oxooctadecanoyl-[acyl-carrier protein] ⇌ NADP + R-3-Hydroxyoctadecanoyl-acyl-carrierprotein-  (cytosol)

21. 3-hydroxyacyl-[acyl-carrier-protein] dehydratase (n-C18:0), EC 4.2.1.59
   R-3-Hydroxyoctadecanoyl-acyl-carrierprotein- → H2O + trans-octadec-2-enoyl-[acyl-carrier protein]  (cytosol)
   Genes: CR626927_1_789

22. trans hexadecenoyl-[acp] reductase (NADPH, B-specific), EC 1.3.1.10, 1.3.1.104, 1.3.1.39
   H+ + NADPH + (2E)-Hexadecenoyl-[acp] ⇌ NADP + Palmitoyl-ACP  (cytosol)
   Genes: CR626927_1_1323

23. (3R)-3-Hydroxybutanoyl-[acyl-carrier-protein] hydro-lyase, EC 2.3.1.85, 2.3.1.86
   (R)-3-Hydroxyoctanoyl-[acyl-carrier protein] → H2O + (2E)-Octenoyl-[acp]  (cytosol)
   Genes: CR626927_1_305 or CR626927_1_4193 or CR626927_1_453 or CR626927_1_789

24. Octanoyl-[acyl-carrier protein]:malonyl-CoA C-acyltransferase(decarboxylating, oxoacyl- and enoyl-reducing), EC 2.3.1.85, 2.3.1.86
   H+ + NADH + (2E)-Octenoyl-[acp] → NAD + Octanoyl-ACP  (cytosol)
   Genes: CR626927_1_1323 or CR626927_1_305 or CR626927_1_4193 or CR626927_1_453

25. Octanoyl-[acyl-carrier protein]:malonyl-[acyl-carrier-protein] C-acyltransferase (decarboxylating), EC 2.3.1.85, 2.3.1.86
   H+ + Octanoyl-ACP + Malonyl-acyl-carrierprotein- → CO2 + 3-oxodecanoyl-acp + ACP  (cytosol)
   Genes: CR626927_1_167 or CR626927_1_2978 or CR626927_1_305 or CR626927_1_3833 or CR626927_1_4193 or CR626927_1_453

26. (3R)-3-Hydroxydecanoyl-[acyl-carrier-protein]:NADP+ oxidoreductase, EC 2.3.1.85, 2.3.1.86
   H+ + NADPH + 3-oxodecanoyl-acp → NADP + (R)-3-Hydroxydecanoyl-[acyl-carrier protein]  (cytosol)
   Genes: CR626927_1_305 or CR626927_1_4193 or CR626927_1_453

27. (3R)-3-Hydroxybutanoyl-[acyl-carrier-protein] hydro-lyase, EC 2.3.1.85, 2.3.1.86
   (R)-3-Hydroxydecanoyl-[acyl-carrier protein] ⇌ H2O + (2E)-Decenoyl-[acp]  (cytosol)
   Genes: CR626927_1_305 or CR626927_1_4193 or CR626927_1_453 or CR626927_1_789

28. Decanoyl-[acyl-carrier protein]:malonyl-CoA C-acyltransferase(decarboxylating, oxoacyl- and enoyl-reducing), EC 2.3.1.85, 2.3.1.86
   H+ + NADH + (2E)-Decenoyl-[acp] → NAD + Decanoyl-ACP  (cytosol)
   Genes: CR626927_1_1323 or CR626927_1_305 or CR626927_1_4193 or CR626927_1_453

29. Decanoyl-[acyl-carrier protein]:malonyl-[acyl-carrier-protein] C-acyltransferase (decarboxylating), EC 2.3.1.85, 2.3.1.86
   H+ + Decanoyl-ACP + Malonyl-acyl-carrierprotein- → CO2 + 3-oxododecanoyl-acp + ACP  (cytosol)
   Genes: CR626927_1_167 or CR626927_1_2978 or CR626927_1_305 or CR626927_1_3833 or CR626927_1_4193 or CR626927_1_453

30. (3R)-3-Hydroxydodecanoyl-[acyl-carrier-protein]:NADP+ oxidoreductase, EC 2.3.1.85, 2.3.1.86
   NADP + D-3-Hydroxydodecanoyl-[acp] ⇌ H+ + NADPH + 3-oxododecanoyl-acp  (cytosol)
   Genes: CR626927_1_305 or CR626927_1_4193 or CR626927_1_453

31. Decanoyl-[acyl-carrier protein]:malonyl-CoA C-acyltransferase(decarboxylating, oxoacyl- and enoyl-reducing and thioester-hydrolysing), EC 2.3.1.85, 2.3.1.86
   H+ + NADPH + (2E)-Decenoyl-[acp] → NADP + Decanoyl-ACP  (cytosol)
   Genes: CR626927_1_1323 or CR626927_1_305 or CR626927_1_4193 or CR626927_1_453

32. Octanoyl-[acyl-carrier protein]:malonyl-CoA C-acyltransferase(decarboxylating, oxoacyl- and enoyl-reducing and thioester-hydrolysing), EC 2.3.1.85, 2.3.1.86
   H+ + NADPH + (2E)-Octenoyl-[acp] → NADP + Octanoyl-ACP  (cytosol)
   Genes: CR626927_1_1323 or CR626927_1_305 or CR626927_1_4193 or CR626927_1_453

33. (3R)-3-Hydroxypalmitoyl-[acyl-carrier-protein] hydro-lyase, EC 2.3.1.85, 2.3.1.86
   HMA ⇌ H2O + (2E)-Tetradecenoyl-[acp]  (cytosol)
   Genes: CR626927_1_305 or CR626927_1_4193 or CR626927_1_453 or CR626927_1_789

34. Tetradecanoyl-[acyl-carrier protein]:malonyl-CoA C-acyltransferase(decarboxylating, oxoacyl- and enoyl-reducing), EC 2.3.1.85, 2.3.1.86
   H+ + NADH + (2E)-Tetradecenoyl-[acp] → NAD + Myristoyl-ACP  (cytosol)
   Genes: CR626927_1_1323 or CR626927_1_305 or CR626927_1_4193 or CR626927_1_453

35. Tetradecanoyl-[acyl-carrier protein]:malonyl-[acyl-carrier-protein] C-acyltransferase (decarboxylating), EC 2.3.1.85, 2.3.1.86
   H+ + Myristoyl-ACP + Malonyl-acyl-carrierprotein- → CO2 + 3-oxohexadecanoyl-acp + ACP  (cytosol)
   Genes: CR626927_1_167 or CR626927_1_2978 or CR626927_1_305 or CR626927_1_3833 or CR626927_1_4193 or CR626927_1_453

36. (3R)-3-Hydroxypalmitoyl-[acyl-carrier-protein]:NADP+ oxidoreductase, EC 2.3.1.85, 2.3.1.86
   NADP + R-3-hydroxypalmitoyl-acyl-carrierprotein- ⇌ H+ + NADPH + 3-oxohexadecanoyl-acp  (cytosol)
   Genes: CR626927_1_305 or CR626927_1_4193 or CR626927_1_453

37. Tetradecanoyl-[acyl-carrier protein]:malonyl-CoA C-acyltransferase(decarboxylating, oxoacyl- and enoyl-reducing and thioester-hydrolysing), EC 2.3.1.85, 2.3.1.86
   H+ + NADPH + (2E)-Tetradecenoyl-[acp] → NADP + Myristoyl-ACP  (cytosol)
   Genes: CR626927_1_1323 or CR626927_1_305 or CR626927_1_4193 or CR626927_1_453

38. (3R)-3-Hydroxybutanoyl-[acyl-carrier protein]:NADP+ oxidoreductase, EC 2.3.1.85, 2.3.1.86
   NADP + (R)-3-Hydroxybutanoyl-[acyl-carrier protein] ⇌ H+ + NADPH + Acetoacetyl-ACP  (cytosol)
   Genes: CR626927_1_305 or CR626927_1_4193 or CR626927_1_453

39. Acyl-[acyl-carrier-protein]:malonyl-[acyl-carrier-protein] C-acyltransferase (decarboxylating), EC 2.3.1.85, 2.3.1.86
   H+ + Malonyl-acyl-carrierprotein- + Acetyl-ACP → CO2 + Acetoacetyl-ACP + ACP  (cytosol)
   Genes: CR626927_1_167 or CR626927_1_2978 or CR626927_1_305 or CR626927_1_3833 or CR626927_1_4193 or CR626927_1_453

40. Dodecanoyl-[acyl-carrier protein]: malonyl-CoA C-acyltransferase(decarboxylating, oxoacyl- and enoyl-reducing and thioester-hydrolysing), EC 2.3.1.85, 2.3.1.86
   H+ + NADPH + (2E)-Dodecenoyl-[acp] → NADP + Dodecanoyl-ACP  (cytosol)
   Genes: CR626927_1_1323 or CR626927_1_305 or CR626927_1_4193 or CR626927_1_453

41. 4-methyl-3-oxo-hexanoyl-ACP:NADP+ oxidoreductase, EC 1.1.1.100
   H+ + NADPH + 4-methyl-3-oxo-hexanoyl-ACP ⇌ NADP + 4-methyl-3-hydroxy-hexanoyl-ACP  (cytosol)

42. 6-methyl-3-oxo-octanoyl-ACP:NADP+ oxidoreductase, EC 1.1.1.100
   H+ + NADPH + 6-methyl-3-oxo-octanoyl-ACP ⇌ NADP + 6-methyl-3-hydroxy-octanoyl-ACP  (cytosol)

43. 8-methyl-3-oxo-decanoyl-ACP:NADP+ oxidoreductase, EC 1.1.1.100
   H+ + NADPH + 8-methyl-3-oxo-decanoyl-ACP ⇌ NADP + 8-methyl-3-hydroxy-decanoyl-ACP  (cytosol)

44. 10-methyl-3-oxo-dodecanoyl-ACP:NADP+ oxidoreductase, EC 1.1.1.100
   H+ + NADPH + 10-methyl-3-oxo-dodecanoyl-ACP ⇌ NADP + 10-methyl-3-hydroxy-dodecanoyl-ACP  (cytosol)

45. 12-methyl-3-oxo-tetra-decanoyl-ACP:NADP+ oxidoreductase, EC 1.1.1.100
   H+ + NADPH + 12-methyl-3-oxo-tetra-decanoyl-ACP ⇌ NADP + 12-methyl-3-hydroxy-tetra-decanoyl-ACP  (cytosol)

46. 14-methyl-3-oxo-hexa-decanoyl-ACP:NADP+ oxidoreductase, EC 1.1.1.100
   H+ + NADPH + 14-methyl-3-oxo-hexa-decanoyl-ACP ⇌ NADP + 14-methyl-3-hydroxy-hexa-decanoyl-ACP  (cytosol)

47. 5-methyl-3-oxo-hexanoyl-ACP:NADP+ oxidoreductase, EC 1.1.1.100
   H+ + NADPH + 5-methyl-3-oxo-hexanoyl-ACP ⇌ NADP + 5-methyl-3-hydroxy-hexanoyl-ACP  (cytosol)

48. 7-methyl-3-oxo-octanoyl-ACP:NADP+ oxidoreductase, EC 1.1.1.100
   H+ + NADPH + 7-methyl-3-oxo-octanoyl-ACP ⇌ NADP + 7-methyl-3-hydroxy-octanoyl-ACP  (cytosol)

49. 9-methyl-3-oxo-decanoyl-ACP:NADP+ oxidoreductase, EC 1.1.1.100
   H+ + NADPH + 9-methyl-3-oxo-decanoyl-ACP ⇌ NADP + 9-methyl-3-hydroxy-decanoyl-ACP  (cytosol)

50. 11-methyl-3-oxo-dodecanoyl-ACP:NADP+ oxidoreductase, EC 1.1.1.100
   H+ + NADPH + 11-methyl-3-oxo-dodecanoyl-ACP ⇌ NADP + 11-methyl-3-hydroxy-dodecanoyl-ACP  (cytosol)

51. 13-methyl-3-oxo-tetra-decanoyl-ACP:NADP+ oxidoreductase, EC 1.1.1.100
   H+ + NADPH + 13-methyl-3-oxo-tetra-decanoyl-ACP ⇌ NADP + 13-methyl-3-hydroxy-tetra-decanoyl-ACP  (cytosol)

52. 15-methyl-3-oxo-hexa-decanoyl-ACP:NADP+ oxidoreductase, EC 1.1.1.100
   H+ + NADPH + 15-methyl-3-oxo-hexa-decanoyl-ACP ⇌ NADP + 15-methyl-3-hydroxy-hexa-decanoyl-ACP  (cytosol)

53. 4-methyl-3-oxo-pentanoyl-ACP:NADP+ oxidoreductase, EC 1.1.1.100
   H+ + NADPH + 4-methyl-3-oxo-pentanoyl-ACP ⇌ NADP + 4-methyl-3-hydroxy-pentanoyl-ACP  (cytosol)

54. 6-methyl-3-oxo-heptanoyl-ACP:NADP+ oxidoreductase, EC 1.1.1.100
   H+ + NADPH + 6-methyl-3-oxo-heptanoyl-ACP ⇌ NADP + 6-methyl-3-hydroxy-heptanoyl-ACP  (cytosol)

55. 8-methyl-3-oxo-nonanoyl-ACP:NADP+ oxidoreductase, EC 1.1.1.100
   H+ + NADPH + 8-methyl-3-oxo-nonanoyl-ACP ⇌ NADP + 8-methyl-3-hydroxy-nonanoyl-ACP  (cytosol)

56. 10-methyl-3-oxo-undecanoyl-ACP:NADP+ oxidoreductase, EC 1.1.1.100
   H+ + NADPH + 10-methyl-3-oxo-undecanoyl-ACP ⇌ NADP + 10-methyl-3-hydroxy-undecanoyl-ACP  (cytosol)

57. 12-methyl-3-oxo-tridecanoyl-ACP:NADP+ oxidoreductase, EC 1.1.1.100
   H+ + NADPH + 12-methyl-3-oxo-tridecanoyl-ACP ⇌ NADP + 12-methyl-3-hydroxy-tridecanoyl-ACP  (cytosol)

58. 14-methyl-3-oxo-pentadecanoyl-ACP:NADP+ oxidoreductase, EC 1.1.1.100
   H+ + NADPH + 14-methyl-3-oxo-pentadecanoyl-ACP ⇌ NADP + 14-methyl-3-hydroxy-pentadecanoyl-ACP  (cytosol)

59. 3-Hydroxyoctodecanoyl-ACP:NADP+ oxidoreductase, EC 1.1.1.100
   H+ + NADPH + 3-Oxooctodecanoyl-ACP ⇌ NADP + 3-Hydroxyoctodecanoyl-ACP  (cytosol)

60. acyl-[acyl-carrier-protein]:NAD+ oxidoreductase, EC 1.3.1.9
   H+ + NADH + trans-2,3-Dehydroacyl-[acyl-carrier protein] → NAD + Acyl-[acyl-carrier protein]  (cytosol)
   Genes: CR626927_1_1323

61. Acyl-[acyl-carrier protein]:NADP+ oxidoreductase (A-specific), EC 1.3.1.10, 1.3.1.104, 1.3.1.39
   H+ + NADPH + trans-2,3-Dehydroacyl-[acyl-carrier protein] → NADP + Acyl-[acyl-carrier protein]  (cytosol)
   Genes: CR626927_1_1323

62. (3R)-3-Hydroxypalmitoyl-[acyl-carrier protein] hydro-lyase, EC 4.2.1.59
   R-3-hydroxypalmitoyl-acyl-carrierprotein- ⇌ H2O + 2-Hexadecenoyl-[acyl-carrier protein]  (cytosol)
   Genes: CR626927_1_789

63. rxn07579, EC 1.3.1.9
   H+ + NADH + (2E)-Octadecenoyl-[acp] → NAD + Stearoyl-[acyl-carrier protein]  (cytosol)
   Genes: CR626927_1_1323

64. 3-oxoacyl-[acyl-carrier-protein] synthase (n-C12:1), EC 2.3.1.179, 2.3.1.41
   H+ + Malonyl-acyl-carrierprotein- + cis-dec-3-enoyl-[acyl-carrier protein] → CO2 + ACP + 3-oxo-cis-dodec-5-enoyl-[acyl-carrier protein]  (cytosol)
   Genes: CR626927_1_167

65. 3-oxoacyl-[acyl-carrier-protein] reductase (n-C12:1), EC 1.1.1.100
   H+ + NADPH + 3-oxo-cis-dodec-5-enoyl-[acyl-carrier protein] ⇌ NADP + (R)-3-hydroxy-cis-dodec-5-enoyl-[acyl-carrier protein]  (cytosol)

66. 3-hydroxyacyl-[acyl-carrier-protein] dehydratase (n-C12:1), EC 4.2.1.59
   (R)-3-hydroxy-cis-dodec-5-enoyl-[acyl-carrier protein] → H2O + trans-3-cis-5-dodecenoyl-[acyl-carrier protein]  (cytosol)
   Genes: CR626927_1_789

67. enoyl-[acyl-carrier-protein] reductase (NADH) (n-C12:1), EC 1.3.1.9
   H+ + NADH + trans-3-cis-5-dodecenoyl-[acyl-carrier protein] ⇌ NAD + cis-dodec-5-enoyl-[acyl-carrier protein]  (cytosol)
   Genes: CR626927_1_1323

68. 3-oxoacyl-[acyl-carrier-protein] synthase (n-C14:1), EC 2.3.1.179, 2.3.1.41
   H+ + Malonyl-acyl-carrierprotein- + cis-dodec-5-enoyl-[acyl-carrier protein] → CO2 + ACP + 3-oxo-cis-myristol-7-eoyl-[acyl-carrier protein]  (cytosol)
   Genes: CR626927_1_167

69. 3-oxoacyl-[acyl-carrier-protein] reductase (n-C14:1), EC 1.1.1.100
   H+ + NADPH + 3-oxo-cis-myristol-7-eoyl-[acyl-carrier protein] ⇌ NADP + (R)-3-hydroxy-cis-myristol-7-eoyl-[acyl-carrier protein]  (cytosol)

70. 3-hydroxyacyl-[acyl-carrier-protein] dehydratase (n-C14:1), EC 4.2.1.59
   (R)-3-hydroxy-cis-myristol-7-eoyl-[acyl-carrier protein] → H2O + trans-3-cis-7-myristoleoyl-[acyl-carrier protein]  (cytosol)
   Genes: CR626927_1_789

71. enoyl-[acyl-carrier-protein] reductase (NADH) (n-C14:1), EC 1.3.1.9
   H+ + NADH + trans-3-cis-7-myristoleoyl-[acyl-carrier protein] ⇌ NAD + Tetradecenoyl-ACP  (cytosol)
   Genes: CR626927_1_1323

72. 3-oxoacyl-[acyl-carrier-protein] synthase (n-C16:1), EC 2.3.1.179, 2.3.1.41
   H+ + Malonyl-acyl-carrierprotein- + Tetradecenoyl-ACP → CO2 + ACP + 3-oxo-cis-palm-9-eoyl-[acyl-carrier protein]  (cytosol)
   Genes: CR626927_1_167

73. 3-oxoacyl-[acyl-carrier-protein] reductase (n-C16:1), EC 1.1.1.100
   H+ + NADPH + 3-oxo-cis-palm-9-eoyl-[acyl-carrier protein] ⇌ NADP + (R)-3-hydroxy-cis-palm-9-eoyl-[acyl-carrier protein]  (cytosol)

74. 3-hydroxyacyl-[acyl-carrier-protein] dehydratase (n-C16:1), EC 4.2.1.59
   (R)-3-hydroxy-cis-palm-9-eoyl-[acyl-carrier protein] → H2O + trans-3-cis-9-palmitoleoyl-[acyl-carrier protein]  (cytosol)
   Genes: CR626927_1_789

75. enoyl-[acyl-carrier-protein] reductase (NADH) (n-C16:1), EC 1.3.1.9
   H+ + NADH + trans-3-cis-9-palmitoleoyl-[acyl-carrier protein] ⇌ NAD + Hexadecenoyl-ACP  (cytosol)
   Genes: CR626927_1_1323

76. 3-oxoacyl-[acyl-carrier-protein] synthase (n-C18:1), EC 2.3.1.179, 2.3.1.41
   H+ + Malonyl-acyl-carrierprotein- + Hexadecenoyl-ACP → CO2 + ACP + 3-oxo-cis-vacc-11-enoyl-[acyl-carrier protein]  (cytosol)
   Genes: CR626927_1_167

77. 3-oxoacyl-[acyl-carrier-protein] reductase (n-C18:1), EC 1.1.1.100
   H+ + NADPH + 3-oxo-cis-vacc-11-enoyl-[acyl-carrier protein] ⇌ NADP + (R)-3-hydroxy-cis-vacc-11-enoyl-[acyl-carrier protein]  (cytosol)

78. 3-hydroxyacyl-[acyl-carrier-protein] dehydratase (n-C18:1), EC 4.2.1.59
   (R)-3-hydroxy-cis-vacc-11-enoyl-[acyl-carrier protein] → H2O + trans-3-cis-11-vacceoyl-[acyl-carrier protein]  (cytosol)
   Genes: CR626927_1_789

79. enoyl-[acyl-carrier-protein] reductase (NADH) (n-C18:1), EC 1.3.1.9
   H+ + NADH + trans-3-cis-11-vacceoyl-[acyl-carrier protein] ⇌ NAD + Octadecenoyl-ACP  (cytosol)
   Genes: CR626927_1_1323

80. enoyl-[acyl-carrier-protein] reductase (NADPH) (n-C18:1), EC 1.3.1.10, 1.3.1.104, 1.3.1.39
   H+ + NADPH + trans-3-cis-11-vacceoyl-[acyl-carrier protein] ⇌ NADP + Octadecenoyl-ACP  (cytosol)
   Genes: CR626927_1_1323

81. enoyl-[acyl-carrier-protein] reductase (NADPH) (n-C16:1), EC 1.3.1.10, 1.3.1.104, 1.3.1.39
   H+ + NADPH + trans-3-cis-9-palmitoleoyl-[acyl-carrier protein] ⇌ NADP + Hexadecenoyl-ACP  (cytosol)
   Genes: CR626927_1_1323

82. enoyl-[acyl-carrier-protein] reductase (NADPH) (n-C14:1), EC 1.3.1.10, 1.3.1.104, 1.3.1.39
   H+ + NADPH + trans-3-cis-7-myristoleoyl-[acyl-carrier protein] ⇌ NADP + Tetradecenoyl-ACP  (cytosol)
   Genes: CR626927_1_1323

83. enoyl-[acyl-carrier-protein] reductase (NADPH) (n-C12:1), EC 1.3.1.10, 1.3.1.104, 1.3.1.39
   H+ + NADPH + trans-3-cis-5-dodecenoyl-[acyl-carrier protein] ⇌ NADP + cis-dodec-5-enoyl-[acyl-carrier protein]  (cytosol)
   Genes: CR626927_1_1323

84. b-ketoacyl synthetase (Iso-C14:0), EC 2.3.1.179, 2.3.1.41
   12 H+ + 8 NADPH + 4 Malonyl-acyl-carrierprotein- + Iso-C6:0 ACP → 4 CO2 + 4 H2O + 8 NADP + 4 ACP + Iso-C14:0 ACP  (cytosol)
   Genes: CR626927_1_167

85. b-ketoacyl synthetase (Iso-C15:0), EC 2.3.1.179, 2.3.1.41
   12 H+ + 8 NADPH + 4 Malonyl-acyl-carrierprotein- + Iso-C7:0 ACP → 4 CO2 + 4 H2O + 8 NADP + 4 ACP + iso-C15:0 ACP  (cytosol)
   Genes: CR626927_1_167

86. b-ketoacyl synthetase (C15:0), EC 2.3.1.179, 2.3.1.41
   15 H+ + 10 NADPH + 5 Malonyl-acyl-carrierprotein- + Fatty Acid (n-C5:0 ACP) → 5 CO2 + 5 H2O + 10 NADP + 5 ACP + pentadecanoyl-ACP (n-C15:0ACP)  (cytosol)
   Genes: CR626927_1_167

87. b-ketoacyl synthetase (Iso-C16:0), EC 2.3.1.179, 2.3.1.41
   15 H+ + 10 NADPH + 5 Malonyl-acyl-carrierprotein- + Iso-C6:0 ACP → 5 CO2 + 5 H2O + 10 NADP + 5 ACP + Iso-C16:0 ACP  (cytosol)
   Genes: CR626927_1_167

88. b-ketoacyl synthetase (C17:0), EC 2.3.1.179, 2.3.1.41
   18 H+ + 12 NADPH + 6 Malonyl-acyl-carrierprotein- + Fatty Acid (n-C5:0 ACP) → 6 CO2 + 6 H2O + 12 NADP + 6 ACP + heptadecanoyl-ACP (n-C17:0ACP)  (cytosol)
   Genes: CR626927_1_167